One subsystem of OptFlux repository model iRC1080, a genome-scale metabolic model of an organism that the file does not name: 4 reactions and 10 genes.

reaction | equation | compartment | EC | gene rule | PMID
ferrocytochrome c recycle, chloroplast | Ferricytochrome c ⇌ Ferrocytochrome c | chloroplast | - | CRv4_Au5.s16.g6473.t1 or CRv4_Au5.s16.g6082.t1 | -
ferrocytochrome b5 recycle, cytosol | Ferricytochrome b5 ⇌ Ferrocytochrome b5 | cytosol | - | CRv4_Au5.s16.g6247.t1 or CRv4_Au5.s16.g6246.t1 or CRv4_Au5.s13.g4561.t1 or CRv4_Au5.s13.g4791.t1 or CRv4_Au5.s16.g6245.t1 | -
electron transfer flavoprotein | Electron transfer flavoprotein oxidized + FADH2 → Electron transfer flavoprotein reduced + FAD | mitochondria | - | CRv4_Au5.s16.g6812.t1 and CRv4_Au5.s27.g10043.t1 | -
Electron transfer flavoprotein-ubiquinone oxidoreductase | Electron transfer flavoprotein reduced + Ubiquinone → Electron transfer flavoprotein oxidized + Ubiquinol | mitochondria | - | CRv4_Au5.s2.g8686.t1 | -

Subsystem: Cofactor recycling